AGORA2 Acinetobacter johnsonii CIP 64 6: genome-scale metabolic model of Acinetobacter johnsonii CIP 64 6 (version 2.01)
AGORA2 reconstructs the metabolism of human-associated microbes: drafts from KBase/ModelSEED refined with the DEMETER pipeline (Heinken et al. 2023, PMID 36658342).

The model has 1748 reactions, 1733 metabolites and 1019 genes. Metabolites by compartment: cytosol 1471, extracellular space 131, periplasm 131.

Subsystems (reactions, genes):
- Transport, periplasmatic: 281, 0
- Glycerophospholipid metabolism: 191, 58
- Exchange/demand reaction: 145, 114
- Fatty acid synthesis: 129, 27
- Nucleotide interconversion: 59, 46
- Xenobiotics metabolism: 42, 38
- Valine, leucine, and isoleucine metabolism: 36, 50
- Arginine and proline metabolism: 33, 43
- Folate metabolism: 30, 36
- Lipopolysaccharide biosynthesis: 30, 21
- Glycolysis/gluconeogenesis: 26, 36
- Cell wall biosynthesis: 26, 31
- Flavonoid, isoflavonoid, and polyphenol metabolism: 25, 25
- Citric acid cycle: 23, 29
- Methionine and cysteine metabolism: 23, 31
- Reactions with no subsystem: 21, 12
- Glycine, serine, alanine, and threonine metabolism: 20, 28
- Pyruvate metabolism: 19, 33
- Fatty acid oxidation: 18, 19
- Peptide metabolism: 18, 5
- NAD metabolism: 18, 23
- Terpenoid backbone biosynthesis: 17, 14
- Phenylalanine metabolism: 16, 29
- Pentose phosphate pathway: 16, 16
- Lysine metabolism: 15, 18
- Ubiquinone and other terpenoid-quinone biosynthesis: 15, 8
- Biotin metabolism: 15, 9
- Tryptophan metabolism: 15, 28
- Histidine metabolism: 15, 20
- Propanoate metabolism: 14, 25
- Vitamin B6 metabolism: 14, 17
- Benzoate degradation: 13, 18
- Glyoxylate and dicarboxylate metabolism: 13, 20
- Tyrosine metabolism: 13, 19
- Thiamine metabolism: 13, 15
- CoA synthesis: 12, 9
- Miscellaneous: 12, 16
- Glutamate metabolism: 12, 15
- Vitamin B12 metabolism: 12, 8
- Aminosugar metabolism: 12, 16
- Sulfur metabolism: 12, 22
- Purine synthesis: 12, 14
- Vitamin B2 metabolism: 12, 16
- Pyrimidine catabolism: 11, 12
- Purine catabolism: 11, 15
- Alanine and aspartate metabolism: 11, 21
- Pentose and glucuronate interconversions: 10, 13
- Fructose and mannose metabolism: 10, 14
- Drug metabolism: 10, 1
- Beta-alanine metabolism: 9, 14
- Butanoate metabolism: 9, 16
- Pyrimidine synthesis: 9, 17
- Heme synthesis: 9, 8
- Glutathione metabolism: 8, 19
- Urea cycle: 8, 12
- Inositol phosphate metabolism: 8, 10
- Galactose metabolism: 6, 12
- Unassigned: 5, 5
- Aminobenzoate degradation: 4, 12
- Nucleotide salvage pathway: 4, 5
- Nucleotide sugar metabolism: 4, 7
- N-glycan degradation: 4, 5
- Atrazine degradation: 4, 5
- Phenylpropanoid biosynthesis: 4, 2
- Cholesterol metabolism: 4, 3
- Methane metabolism: 4, 2
- O-glycan degradation: 4, 1
- Vitamin A metabolism: 4, 7
- Nitrogen metabolism: 4, 2
- Zeatin biosynthesis: 3, 4
- Tetrahydrobiopterin metabolism: 3, 2
- Fatty acid biosynthesis: 3, 3
- Others: 3, 4
- ROS detoxification: 3, 8
- Fluorobenzoate degradation: 2, 2
- Toluene degradation: 2, 4
- Carbon fixation pathways in prokaryotes: 2, 7
- Steroid metabolism: 2, 4
- Sphingolipid metabolism: 2, 2
- Bile acid metabolism: 2, 4
- Squalene and cholesterol synthesis: 2, 3
- Ascorbate and aldarate metabolism: 2, 3
- tRNA Charging: 2, 3
- Geraniol degradation: 2, 5
- Histone phosphorylation: 2, 4
- Limonene and pinene degradation: 2, 2
- Bile acid synthesis: 2, 6
- Isoquinoline alkaloid biosynthesis: 2, 2
- Plant polysaccharide degradation: 1, 1
- C5-branched dibasic acid metabolism: 1, 2
- Diphthamide synthesis: 1, 1
- Glycosphingolipid metabolism: 1, 2
- Arachidonic acid metabolism: 1, 6
- Alkaloid synthesis: 1, 1
- Naphthalene degradation: 1, 1
- Primary amine metabolism: 1, 1
- D-Arginine and D-ornithine metabolism: 1, 2
- Cyanoamino acid metabolism: 1, 6
- CoA catabolism: 1, 2
- Oxidative phosphorylation: 1, 1
- Starch and sucrose metabolism: 1, 2
- Taurine and hypotaurine metabolism: 1, 2